A KEGG organism pathway
Organism: Amycolatopsis sp. EV170708-02-1 (Prokaryotes > Bacteria > Actinomycetota > Amycolatopsis) (part 6 of 9)
Genes are placed on KEGG's reference pathway by orthology. The organism may not use every step.

[Further reactions]
  L-Tyrosine <=> Tyramine. L-Tyrosine <=> Tyramine + CO2 (R00736, EC 4.1.1.28). Catalysed by aromatic-L-amino-acid/L-tryptophan decarboxylase: MJQ72_25295.
  6-Amino-6-deoxyfutalosine <=> Futalosine. 6-Amino-6-deoxyfutalosine + H2O <=> Futalosine + Ammonia (R10695, EC 3.5.4.40). Catalysed by aminodeoxyfutalosine deaminase: MJQ72_05515.
  Ammonia <=> L-Glutamine. ATP + L-Glutamate + Ammonia <=> ADP + Orthophosphate + L-Glutamine (R00253, EC 6.3.1.2). Catalysed by glutamine synthetase: MJQ72_29685, glnA (MJQ72_35290).
  Very-long-chain acyl-CoA <=> Very-long-chain alpha-carboxyacyl-CoA. ATP + Very-long-chain acyl-CoA + HCO3- <=> ADP + Orthophosphate + Very-long-chain alpha-carboxyacyl-CoA (R13256, EC 6.4.1.-). Catalysed by acetyl-CoA/propionyl-CoA/long-chain acyl-CoA carboxylase, biotin carboxylase, biotin carboxyl carrier protein: MJQ72_36885; propionyl-CoA/long-chain acyl-CoA carboxylase carboxyl transferase subunit: MJQ72_36825; acyl-CoA carboxylase epsilon subunit: MJQ72_36830.
  (2R)-O-Phospho-3-sulfolactate <=> (2R)-3-Sulfolactate. (2R)-O-Phospho-3-sulfolactate + H2O <=> (2R)-3-Sulfolactate + Orthophosphate (R05789, EC 3.1.3.71). Catalysed by 2-phosphosulfolactate phosphatase: MJQ72_31435.
  (2R)-3-Sulfolactate <=> 3-Sulfopyruvate. (2R)-3-Sulfolactate + NAD+ <=> 3-Sulfopyruvate + NADH + H+ (R07136, EC 1.1.1.37). Catalysed by malate dehydrogenase: MJQ72_07645.
  3-(4-Hydroxyphenyl)pyruvate <=> Homogentisate. 3-(4-Hydroxyphenyl)pyruvate + Oxygen <=> Homogentisate + CO2 (R02521, EC 1.13.11.27). Catalysed by 4-hydroxyphenylpyruvate dioxygenase: hppD (MJQ72_15040).
  Homogentisate <=> 4-Maleylacetoacetate. Homogentisate + Oxygen <=> 4-Maleylacetoacetate (R02519, EC 1.13.11.5). Catalysed by homogentisate 1,2-dioxygenase: MJQ72_41035.
  Propanoyl-CoA <=> Propenoyl-CoA. Electron-transferring flavoprotein + Propanoyl-CoA <=> Reduced electron-transferring flavoprotein + Propenoyl-CoA (R04432, EC 1.3.8.1). Catalysed by butyryl-CoA dehydrogenase: MJQ72_14855.
  Propanoyl-CoA <=> Propenoyl-CoA. Propanoyl-CoA + Oxygen <=> Propenoyl-CoA + Hydrogen peroxide (R12356, EC 1.3.3.6). Catalysed by acyl-CoA oxidase: MJQ72_15105.
  3-Oxopropanoate <=> Acetyl-CoA. 3-Oxopropanoate + CoA + NAD+ <=> Acetyl-CoA + CO2 + NADH + H+ (R00705, EC 1.2.1.18, 1.2.1.27). Catalysed by malonate-semialdehyde dehydrogenase (acetylating) / methylmalonate-semialdehyde dehydrogenase: MJQ72_24440.
  3-Oxopropanoate <=> Acetyl-CoA. 3-Oxopropanoate + CoA + NADP+ <=> Acetyl-CoA + CO2 + NADPH + H+ (R00706, EC 1.2.1.18). Catalysed by malonate-semialdehyde dehydrogenase (acetylating) / methylmalonate-semialdehyde dehydrogenase: MJQ72_24440.
  N-Acylsphingosine <=> Sphingosine. N-Acylsphingosine + H2O <=> Fatty acid + Sphingosine (R01494, EC 3.5.1.23). Catalysed by neutral ceramidase: MJQ72_09855.
  2-Hydroxy-5-carboxymethylmuconate semialdehyde <=> 5-Carboxymethyl-2-hydroxymuconate. 2-Hydroxy-5-carboxymethylmuconate semialdehyde + NAD+ + H2O <=> 5-Carboxymethyl-2-hydroxymuconate + NADH + H+ (R04418, EC 1.2.1.60). Catalysed by 5-carboxymethyl-2-hydroxymuconic-semialdehyde dehydrogenase: hpaE (MJQ72_06625).
  L-Ribulose 5-phosphate <=> D-Xylulose 5-phosphate (R05850, EC 5.1.3.4). Catalysed by L-ribulose-5-phosphate 4-epimerase: MJQ72_06540.
  (GalNAc)2 (GlcA)1 (S)1 <=> DWA-2. G13043 + H2O <=> DWA-2 + N-Acetylgalactosamine (R07824, EC 3.2.1.35). Catalysed by hyaluronoglucosaminidase: MJQ72_11480.
  dTDP-3-methyl-4-oxo-2,6-dideoxy-D-glucose <=> dTDP-3-methyl-4-oxo-2,6-dideoxy-L-allose (R08934, EC 5.1.3.-). Catalysed by 5-epimerase: MJQ72_15765, MJQ72_33875.
  dTDP-4-oxo-2,6-dideoxy-D-allose <=> dTDP-4-oxo-2,6-dideoxy-L-mannose (R06433, EC 5.1.3.-). Catalysed by 5-epimerase: MJQ72_15765, MJQ72_33875.
  3-Aminopropanal <=> beta-Alanine. 3-Aminopropanal + NAD+ + H2O <=> beta-Alanine + NADH + H+ (R00904, EC 1.2.1.3). Catalysed by aldehyde dehydrogenase (NAD+): MJQ72_07440, MJQ72_10450, MJQ72_37110.
  L-Aspartate <=> (2S)-2-Nitrobutanedioate. L-Aspartate + 3 NADPH + 3 H+ + 3 Oxygen <=> (2S)-2-Nitrobutanedioate + 3 NADP+ + 4 H2O (R12907, EC 1.14.13.248). Catalysed by L-aspartate N-monooxygenase (nitrosuccinate-forming): MJQ72_02250.
  (2S)-2-Nitrobutanedioate <=> Nitrite. (2S)-2-Nitrobutanedioate <=> Fumarate + Nitrite (R12947, EC 4.3.99.5). Catalysed by nitrosuccinate lyase: pcaB (MJQ72_02265).
  8-Amino-7-(carboxyamino)nonanoate <=> Dethiobiotin. 8-Amino-7-(carboxyamino)nonanoate + ATP <=> Dethiobiotin + ADP + Orthophosphate (R12934, EC 6.3.3.3). Catalysed by dethiobiotin synthetase: bioD.
  UDP-N-acetyl-alpha-D-glucosamine <=> UDP-N-acetyl-2-amino-2-deoxy-D-glucuronate. UDP-N-acetyl-alpha-D-glucosamine + 2 NAD+ + H2O <=> UDP-N-acetyl-2-amino-2-deoxy-D-glucuronate + 2 NADH + 2 H+ (R00421, EC 1.1.1.136). Catalysed by UDP-N-acetyl-D-glucosamine dehydrogenase: MJQ72_25765.
  1D-myo-Inositol 3-phosphate <=> myo-Inositol. 1D-myo-Inositol 3-phosphate + H2O <=> myo-Inositol + Orthophosphate (R01187, EC 3.1.3.25). Catalysed by myo-inositol-1(or 4)-monophosphatase: MJQ72_00035, MJQ72_11580, MJQ72_34770, MJQ72_39095, MJQ72_44560.
  L-Arginine <=> Agmatine. L-Arginine <=> Agmatine + CO2 (R00566, EC 4.1.1.19). Catalysed by arginine decarboxylase: MJQ72_30265.
  5-Hydroxy-L-tryptophan <=> Serotonin. 5-Hydroxy-L-tryptophan <=> Serotonin + CO2 (R02701, EC 4.1.1.28). Catalysed by aromatic-L-amino-acid/L-tryptophan decarboxylase: MJQ72_25295.
  3,4-Dihydroxy-L-phenylalanine <=> Dopamine. 3,4-Dihydroxy-L-phenylalanine <=> Dopamine + CO2 (R02080, EC 4.1.1.28). Catalysed by aromatic-L-amino-acid/L-tryptophan decarboxylase: MJQ72_25295.
  1-Acyl-sn-glycerol 3-phosphate <=> Phosphatidate. Phosphatidate + CoA <=> 1-Acyl-sn-glycerol 3-phosphate + Acyl-CoA (R02241, EC 2.3.1.51). Catalysed by 1-acyl-sn-glycerol-3-phosphate acyltransferase: MJQ72_04740, MJQ72_23505, MJQ72_36310.
  1,2-Diacyl-sn-glycerol <=> Triacylglycerol. Triacylglycerol + CoA <=> 1,2-Diacyl-sn-glycerol + Acyl-CoA (R02251, EC 2.3.1.20). Catalysed by wax synthase / diacylglycerol O-acyltransferase: MJQ72_04445, MJQ72_15650, MJQ72_16180, MJQ72_18965, MJQ72_27350.
  2-Hydroxy-5-methyl-1-naphthoate <=> 2,7-Dihydroxy-5-methyl-1-naphthoate. 2-Hydroxy-5-methyl-1-naphthoate + 2 Reduced ferredoxin + 2 H+ + Oxygen <=> 2,7-Dihydroxy-5-methyl-1-naphthoate + 2 Oxidized ferredoxin + H2O (R10796, EC 1.14.15.31). Catalysed by 2-hydroxy-5-methyl-1-naphthoate 7-hydroxylase: MJQ72_07005.
  (S)-beta-Tyrosyl-[pcp] <=> (S)-3-Chloro-beta-tyrosyl-[pcp]. (S)-beta-Tyrosyl-[pcp] + FADH2 + Cl- + Oxygen + H+ <=> (S)-3-Chloro-beta-tyrosyl-[pcp] + FAD + 2 H2O (R11368, EC 1.14.19.-). Catalysed by FAD-dependent halogenase: MJQ72_00650, MJQ72_33960; flavin reductase: MJQ72_31820.
  dTDP-3-oxo-4,6-dideoxy-D-glucose <=> dTDP-3-amino-3,4,6-trideoxy-D-glucose. dTDP-3-oxo-4,6-dideoxy-D-glucose + L-Glutamate <=> dTDP-3-amino-3,4,6-trideoxy-D-glucose + 2-Oxoglutarate (R06426, EC 2.6.1.106). Catalysed by dTDP-3-amino-2,3,6-trideoxy-4-keto-D-glucose/dTDP-3-amino-3,4,6-trideoxy-alpha-D-glucose/dTDP-2,6-dideoxy-D-kanosamine transaminase: MJQ72_33880.
  dTDP-3-oxo-2,6-dideoxy-D-glucose <=> dTDP-2,6-dideoxy-D-kanosamine (R08928). Catalysed by dTDP-3-amino-2,3,6-trideoxy-4-keto-D-glucose/dTDP-3-amino-3,4,6-trideoxy-alpha-D-glucose/dTDP-2,6-dideoxy-D-kanosamine transaminase: MJQ72_33880.
  cis-4-Hydroxy-D-proline <=> 1-Pyrroline-4-hydroxy-2-carboxylate. cis-4-Hydroxy-D-proline + Acceptor <=> 1-Pyrroline-4-hydroxy-2-carboxylate + Reduced acceptor (R11428, EC 1.5.99.-). Catalysed by D-hydroxyproline dehydrogenase subunit alpha: MJQ72_10175.
  1-Pyrroline-4-hydroxy-2-carboxylate <=> 2,5-Dioxopentanoate. 1-Pyrroline-4-hydroxy-2-carboxylate + H2O <=> 2,5-Dioxopentanoate + Ammonia (R02280, EC 3.5.4.22). Catalysed by 1-pyrroline-4-hydroxy-2-carboxylate deaminase: MJQ72_10170.
  2,5-Dioxopentanoate <=> 2-Oxoglutarate. 2,5-Dioxopentanoate + NADP+ + H2O <=> 2-Oxoglutarate + NADPH + H+ (R00264, EC 1.2.1.3). Catalysed by aldehyde dehydrogenase (NAD+): MJQ72_07440, MJQ72_10450, MJQ72_37110.
  delta-Carotene <=> alpha-Carotene (R06962, EC 5.5.1.19). Catalysed by lycopene beta-cyclase: MJQ72_02565.
  1,6-Anhydro-N-acetyl-beta-muramate <=> N-Acetylmuramic acid 6-phosphate. ATP + 1,6-Anhydro-N-acetyl-beta-muramate + H2O <=> ADP + N-Acetylmuramic acid 6-phosphate (R12755, EC 2.7.1.170). Catalysed by anhydro-N-acetylmuramic acid kinase: MJQ72_29175.
  Malonyl-CoA <=> 6-Methylsalicylate. Acetyl-CoA + 3 Malonyl-CoA + NADPH + H+ <=> 6-Methylsalicylate + 4 CoA + 3 CO2 + NADP+ + H2O (R07253, EC 2.3.1.165). Catalysed by 6-methylsalicylic acid synthase: MJQ72_33520.
  (R)-2-Aza-beta-tyrosyl-[pcp] <=> (R)-2-Aza-3-chloro-beta-tyrosyl-[pcp]. (R)-2-Aza-beta-tyrosyl-[pcp] + FADH2 + Cl- + Oxygen + H+ <=> (R)-2-Aza-3-chloro-beta-tyrosyl-[pcp] + FAD + 2 H2O (R11393, EC 1.14.19.-). Catalysed by FAD-dependent halogenase: MJQ72_00650, MJQ72_33960; flavin reductase: MJQ72_31820.
  L-Ornithine <=> D-Ornithine (R00672, EC 5.1.1.10). Catalysed by amino-acid racemase: MJQ72_17190.
  L-Arogenate <=> L-Phenylalanine. L-Arogenate <=> L-Phenylalanine + H2O + CO2 (R00691, EC 4.2.1.51, 4.2.1.91). Catalysed by cyclohexadienyl dehydratase: MJQ72_12960; prephenate dehydratase: pheA.
  L-Glutamate 5-semialdehyde <=> L-Glutamate. L-Glutamate 5-semialdehyde + NADP+ + H2O <=> L-Glutamate + NADPH + H+ (R13148, EC 1.2.1.88). Catalysed by 1-pyrroline-5-carboxylate dehydrogenase: pruA (MJQ72_03540).
  L-Aspartate 4-semialdehyde <=> 2-Amino-4,5-dihydroxy-6-oxo-7-(phosphooxy)heptanoate. 2-Amino-4,5-dihydroxy-6-oxo-7-(phosphooxy)heptanoate <=> Glycerone phosphate + L-Aspartate 4-semialdehyde (R10673, EC 4.1.2.56). Catalysed by 2-amino-4,5-dihydroxy-6-oxo-7-(phosphooxy)heptanoate synthase: MJQ72_02205.
  O-Acetyl-L-serine + Hydrogen sulfide <=> L-Cysteine. O-Acetyl-L-serine + Hydrogen sulfide <=> L-Cysteine + Acetate (R00897, EC 2.5.1.47). Catalysed by cysteine synthase: MJQ72_39140.
  Sphingosine 1-phosphate <=> Ethanolamine phosphate. Sphingosine 1-phosphate <=> Ethanolamine phosphate + Hexadecenal (R06516, EC 4.1.2.27). Catalysed by sphinganine-1-phosphate aldolase: MJQ72_09840.
  Starch <=> D-Glucose 1-phosphate. Starch + Orthophosphate <=> Amylose + D-Glucose 1-phosphate (R02111, EC 2.4.1.1). Catalysed by glycogen phosphorylase: glgP (MJQ72_17875).
  UDP-N-acetyl-alpha-D-glucosamine <=> UDP-N-acetyl-D-mannosamine (R00420, EC 5.1.3.14). Catalysed by UDP-N-acetylglucosamine 2-epimerase (non-hydrolysing): wecB (MJQ72_19295), wecB (MJQ72_24800), wecB (MJQ72_33740), wecB (MJQ72_37815), MJQ72_44080.
  UDP-alpha-D-galactose <=> UDP-alpha-D-galactofuranose (R00505, EC 5.4.99.9). Catalysed by UDP-galactopyranose mutase: glf (MJQ72_40645).
  Hexadecanoic acid <=> Palmitoyl-CoA. ATP + Hexadecanoic acid + CoA <=> AMP + Palmitoyl-CoA + Diphosphate (R01280, EC 6.2.1.3). Catalysed by long-chain-fatty-acid---CoA ligase: MJQ72_02320, MJQ72_04115, MJQ72_04795, MJQ72_18755, MJQ72_25470, MJQ72_25510, MJQ72_26235, MJQ72_28240, MJQ72_36615, MJQ72_39265.
  Ubiquinone + NADH + H+ => Ubiquinol + NAD+. Ubiquinone + NADH + H+ + 4 H+ <=> Ubiquinol + NAD+ + 4 H+ (R11945, EC 7.1.1.2). Catalysed by NADH-quinone oxidoreductase subunit A: MJQ72_39065; NADH-quinone oxidoreductase subunit B: MJQ72_39060; NADH-quinone oxidoreductase subunit C: MJQ72_39055; NADH-quinone oxidoreductase subunit D: MJQ72_39050; NADH-quinone oxidoreductase subunit E: nuoE (MJQ72_39045); NADH-quinone oxidoreductase subunit F: MJQ72_06175, nuoF (MJQ72_39040); NADH-quinone oxidoreductase subunit G: MJQ72_39035; NADH-quinone oxidoreductase subunit H: nuoH (MJQ72_39030); NADH-quinone oxidoreductase subunit I: nuoI (MJQ72_39025); NADH-quinone oxidoreductase subunit J: MJQ72_39020; NADH-quinone oxidoreductase subunit K: nuoK (MJQ72_39015); NADH-quinone oxidoreductase subunit L: nuoL (MJQ72_39010); NADH-quinone oxidoreductase subunit M: MJQ72_39005; NADH-quinone oxidoreductase subunit N: nuoN (MJQ72_39000).
  D-Ribose 5-phosphate <=> 5-Phospho-alpha-D-ribose 1-diphosphate. ATP + D-Ribose 5-phosphate <=> AMP + 5-Phospho-alpha-D-ribose 1-diphosphate (R01049, EC 2.7.6.1). Catalysed by ribose-phosphate pyrophosphokinase: MJQ72_14570, MJQ72_41440.
  D-Ribose 5-phosphate + D-Glyceraldehyde 3-phosphate + L-Glutamine <=> Pyridoxal phosphate. D-Ribose 5-phosphate + D-Glyceraldehyde 3-phosphate + L-Glutamine <=> Pyridoxal phosphate + L-Glutamate + 3 H2O + Orthophosphate (R10089, EC 4.3.3.6). Catalysed by pyridoxal 5'-phosphate synthase pdxS subunit: pdxS (MJQ72_21365); pyridoxal 5'-phosphate synthase pdxT subunit: pdxT (MJQ72_21310).
  2-Oxoadipate <=> Glutaryl-CoA. 2-Oxoadipate + CoA + NAD+ <=> Glutaryl-CoA + CO2 + NADH + H+ (R01933, EC 1.2.1.-). Catalysed by dihydrolipoyl dehydrogenase: lpdA.
  3-Dehydroshikimate <=> 3,4-Dihydroxybenzoate. 3-Dehydroshikimate <=> 3,4-Dihydroxybenzoate + H2O (R01627, EC 4.2.1.118). Catalysed by 3-dehydroshikimate dehydratase: MJQ72_10725.
  Malonyl-[acyl-carrier protein] + Hexadecanoyl-[acp] <=> 3-Oxostearoyl-[acp]. Hexadecanoyl-[acp] + Malonyl-[acyl-carrier protein] <=> 3-Oxostearoyl-[acp] + Acyl-carrier protein + CO2 (R07762, EC 2.3.1.179). Catalysed by 3-oxoacyl-[acyl-carrier-protein] synthase II: MJQ72_16615, MJQ72_16630, MJQ72_28320, MJQ72_34830.
  3-Oxostearoyl-[acp] <=> (3R)-3-Hydroxyoctadecanoyl-[acyl-carrier protein]. 3-Oxostearoyl-[acp] + NADPH + H+ <=> (3R)-3-Hydroxyoctadecanoyl-[acyl-carrier protein] + NADP+ (R07763, EC 1.1.1.100). Catalysed by 3-oxoacyl-[acyl-carrier protein] reductase: fabG, MJQ72_04295, MJQ72_07015, MJQ72_07335, MJQ72_09420, MJQ72_31180, MJQ72_34285, MJQ72_40225, MJQ72_40705, MJQ72_42065, MJQ72_42625.
  (3R)-3-Hydroxyoctadecanoyl-[acyl-carrier protein] <=> (2E)-Octadecenoyl-[acp]. (3R)-3-Hydroxyoctadecanoyl-[acyl-carrier protein] <=> (2E)-Octadecenoyl-[acp] + H2O (R07764, EC 2.3.1.-, 4.2.1.-). Catalysed by 3-hydroxyacyl-[acyl-carrier-protein] dehydratase: MJQ72_16600, MJQ72_16605.
  Octanoic acid <=> [Lipoyl-carrier protein E2]-N6-octanoyl-L-lysine. ATP + Octanoic acid + Lipoyl-carrier protein E2 <=> [Lipoyl-carrier protein E2]-N6-octanoyl-L-lysine + AMP + Diphosphate (R12429, EC 6.3.1.20). Catalysed by lipoate---protein ligase: MJQ72_28375.
  Retinol <=> Retinal. Retinol + NAD+ <=> Retinal + NADH + H+ (R02124, EC 1.1.1.1). Catalysed by alcohol dehydrogenase, propanol-preferring: MJQ72_13825, MJQ72_21670.
  CoA <=> Acyl-carrier protein. CoA + Apo-[acyl-carrier protein] <=> Adenosine 3',5'-bisphosphate + Acyl-carrier protein (R01625, EC 2.7.8.7, 2.7.8.-). Catalysed by holo-[acyl-carrier protein] synthase: MJQ72_00235, MJQ72_00260, MJQ72_00275; 4'-phosphopantetheinyl transferase: MJQ72_13770.
  Hexadecanoyl-[acp] <=> Hexadecenoyl-[acyl-carrier protein]. Hexadecanoyl-[acp] + 2 Reduced ferredoxin + Oxygen + 2 H+ <=> Hexadecenoyl-[acyl-carrier protein] + 2 Oxidized ferredoxin + 2 H2O (R08161, EC 1.14.19.2). Catalysed by acyl-[acyl-carrier protein] desaturase: MJQ72_32870.
  Acetoacetyl-CoA <=> Acetoacetate. ATP + Acetoacetate + CoA <=> AMP + Diphosphate + Acetoacetyl-CoA (R01357, EC 6.2.1.16). Catalysed by acetoacetyl-CoA synthetase: MJQ72_40280.
  Acetoacetyl-CoA <=> (S)-3-Hydroxybutanoyl-CoA. (S)-3-Hydroxybutanoyl-CoA + NADP+ <=> Acetoacetyl-CoA + NADPH + H+ (R01976, EC 1.1.1.157). Catalysed by 3-hydroxybutyryl-CoA dehydrogenase: MJQ72_17010, MJQ72_21960, MJQ72_43630, MJQ72_43970.
  (S)-3-Hydroxybutanoyl-CoA <=> (R)-3-Hydroxybutanoyl-CoA (R03276, EC 5.1.2.3). Catalysed by 3-hydroxyacyl-CoA dehydrogenase / enoyl-CoA hydratase / 3-hydroxybutyryl-CoA epimerase: MJQ72_16005.
  (R)-3-Hydroxybutanoyl-CoA <=> Poly-beta-hydroxybutyrate. n (R)-3-Hydroxybutanoyl-CoA <=> Poly-beta-hydroxybutyrate + n CoA (R04254, EC 2.3.1.304). Catalysed by poly[(R)-3-hydroxyalkanoate] polymerase subunit PhaC: MJQ72_15975.
  Butanoyl-CoA <=> Crotonoyl-CoA. Butanoyl-CoA + NADP+ <=> Crotonoyl-CoA + NADPH + H+ (R09738, EC 1.3.1.86). Catalysed by crotonyl-CoA reductase: ccrA (MJQ72_17725).
  3-Oxopropanoate <=> beta-Alanine. beta-Alanine + 2-Oxoglutarate <=> 3-Oxopropanoate + L-Glutamate (R00908, EC 2.6.1.19). Catalysed by 4-aminobutyrate aminotransferase: MJQ72_16090, MJQ72_40840; 4-aminobutyrate aminotransferase / (S)-3-amino-2-methylpropionate transaminase / 5-aminovalerate transaminase: gabT.
  Methylmalonate <=> (R)-Methylmalonyl-CoA. Methylmalonate + CoA + ATP <=> (R)-Methylmalonyl-CoA + AMP + Diphosphate (R03383, EC 6.2.1.-). Catalysed by malonyl-CoA/methylmalonyl-CoA synthetase: MJQ72_10655.
  Propanoyl-CoA <=> 2-Methylacetoacetyl-CoA. Propanoyl-CoA + Acetyl-CoA <=> CoA + 2-Methylacetoacetyl-CoA (R00927, EC 2.3.1.16). Catalysed by acetyl-CoA acyltransferase: MJQ72_03690, MJQ72_04150, MJQ72_04285, MJQ72_08940, MJQ72_16585, MJQ72_34960.
  Propanoyl-CoA <=> Enzyme N6-(S-propyldihydrolipoyl)lysine. Propanoyl-CoA + Enzyme N6-(dihydrolipoyl)lysine <=> CoA + Enzyme N6-(S-propyldihydrolipoyl)lysine (R10998, EC 2.3.1.168). Catalysed by 2-oxoisovalerate dehydrogenase E2 component (dihydrolipoyl transacylase): MJQ72_07245, MJQ72_42670.
  Fumarate <=> L-Aspartate. L-Aspartate <=> Fumarate + Ammonia (R00490, EC 4.3.1.1). Catalysed by aspartate ammonia-lyase: aspA (MJQ72_28200).
  L-Glutamate <=> L-Glutamine. L-Glutamine + H2O <=> L-Glutamate + Ammonia (R00256, EC 3.5.1.2, 6.3.5.5). Catalysed by glutaminase: MJQ72_24450; carbamoyl-phosphate synthase small subunit: carA; phosphoribosylformylglycinamidine synthase subunit PurQ / glutaminase: purQ.
  L-Glutamate <=> D-Glutamate (R00260, EC 5.1.1.3). Catalysed by glutamate racemase: murI (MJQ72_17205).
  2-Oxoglutarate <=> L-Glutamate. 2 L-Glutamate + NADP+ <=> L-Glutamine + 2-Oxoglutarate + NADPH + H+ (R00114, EC 1.4.1.13). Catalysed by glutamate synthase (NADPH) large chain: gltB; glutamate synthase (NADPH) small chain: MJQ72_27385, MJQ72_32555.
  L-Glutamate <=> (S)-1-Pyrroline-5-carboxylate. (S)-1-Pyrroline-5-carboxylate + NAD+ + 2 H2O <=> L-Glutamate + NADH + H+ (R00707, EC 1.2.1.88). Catalysed by 1-pyrroline-5-carboxylate dehydrogenase: pruA.
  2-Oxoglutarate <=> L-Glutamate. L-Glutamate + NAD+ + H2O <=> 2-Oxoglutarate + Ammonia + NADH + H+ (R00243, EC 1.4.1.2, 1.4.1.3). Catalysed by glutamate dehydrogenase (NAD(P)+): MJQ72_09575; glutamate dehydrogenase: MJQ72_31515.
  Glycine + 2-Oxoglutarate <=> Glyoxylate + L-Glutamate. Glycine + H2O + Oxygen <=> Glyoxylate + Ammonia + Hydrogen peroxide (R00366, EC 1.4.3.3). Catalysed by D-amino-acid oxidase: MJQ72_03460.
  Glyoxylate <=> 2-Hydroxy-3-oxopropanoate. 2 Glyoxylate <=> 2-Hydroxy-3-oxopropanoate + CO2 (R00013, EC 4.1.1.47). Catalysed by tartronate-semialdehyde synthase: gcl (MJQ72_06195).
  (4R)-4-Hydroxy-2-oxoglutarate <=> L-erythro-4-Hydroxyglutamate. L-erythro-4-Hydroxyglutamate + 2-Oxoglutarate <=> (4R)-4-Hydroxy-2-oxoglutarate + L-Glutamate (R05052, EC 2.6.1.1). Catalysed by aspartate aminotransferase: MJQ72_38410.
  L-erythro-4-Hydroxyglutamate <=> L-1-Pyrroline-3-hydroxy-5-carboxylate. L-1-Pyrroline-3-hydroxy-5-carboxylate + NAD+ + 2 H2O <=> L-erythro-4-Hydroxyglutamate + NADH + H+ (R04444, EC 1.2.1.88). Catalysed by 1-pyrroline-5-carboxylate dehydrogenase: pruA.
  L-erythro-4-Hydroxyglutamate <=> L-1-Pyrroline-3-hydroxy-5-carboxylate. L-1-Pyrroline-3-hydroxy-5-carboxylate + NADP+ + 2 H2O <=> L-erythro-4-Hydroxyglutamate + NADPH + H+ (R04445, EC 1.2.1.88). Catalysed by 1-pyrroline-5-carboxylate dehydrogenase: pruA.
  L-erythro-4-Hydroxyglutamate <=> L-4-Hydroxyglutamate semialdehyde. L-erythro-4-Hydroxyglutamate + NADH + H+ <=> L-4-Hydroxyglutamate semialdehyde + NAD+ + H2O (R05051, EC 1.2.1.88). Catalysed by 1-pyrroline-5-carboxylate dehydrogenase: pruA.
  Glyoxylate <=> Glycolate. Glycolate + Acceptor <=> Glyoxylate + Reduced acceptor (R00476, EC 1.1.99.14). Catalysed by glycolate dehydrogenase FAD-linked subunit: MJQ72_16055, MJQ72_33335, MJQ72_43165.
  L-Serine + Glyoxylate <=> Glycine + Hydroxypyruvate. L-Serine + Pyruvate <=> Hydroxypyruvate + L-Alanine (R00585, EC 2.6.1.51). Catalysed by alanine-glyoxylate transaminase / serine-glyoxylate transaminase / serine-pyruvate transaminase: MJQ72_11265.
  Hydroxypyruvate <=> 2-Hydroxy-3-oxopropanoate (R01394, EC 5.3.1.22). Catalysed by hydroxypyruvate isomerase: MJQ72_06185.
  Glycine <=> L-2-Amino-3-oxobutanoic acid. Acetyl-CoA + Glycine <=> CoA + L-2-Amino-3-oxobutanoic acid (R00371, EC 2.3.1.29). Catalysed by glycine C-acetyltransferase: MJQ72_22990.
  Glycine <=> L-Threonine. L-Threonine <=> Glycine + Acetaldehyde (R00751, EC 4.1.2.48). Catalysed by threonine aldolase: MJQ72_43410.
  L-Threonine <=> L-2-Amino-3-oxobutanoic acid. L-Threonine + NAD+ <=> L-2-Amino-3-oxobutanoic acid + NADH + H+ (R01465, EC 1.1.1.103). Catalysed by threonine 3-dehydrogenase: tdh (MJQ72_22995).
  Pyruvate <=> (S)-Lactate. (S)-Lactate + 2 Ferricytochrome c <=> Pyruvate + 2 Ferrocytochrome c + 2 H+ (R00196, EC 1.1.2.3). Catalysed by L-lactate dehydrogenase (cytochrome): MJQ72_28285.
  Acetate <=> Acetyl-CoA. ATP + Acetate + CoA <=> ADP + Acetyl-CoA + Orthophosphate (R00229, EC 6.2.1.13). Catalysed by acetate---CoA ligase (ADP-forming): MJQ72_30360.
  Acetate <=> Acetyl adenylate. ATP + Acetate <=> Diphosphate + Acetyl adenylate (R00316, EC 6.2.1.1). Catalysed by acetyl-CoA synthetase: MJQ72_06395, MJQ72_09735, acs.
  Acetyl adenylate <=> Acetyl-CoA. Acetyl adenylate + CoA <=> AMP + Acetyl-CoA (R00236, EC 6.2.1.1). Catalysed by acetyl-CoA synthetase: MJQ72_06395, MJQ72_09735, acs.
  Acetaldehyde <=> Acetate. Acetaldehyde + NAD+ + H2O <=> Acetate + NADH + H+ (R00710, EC 1.2.1.3). Catalysed by aldehyde dehydrogenase (NAD+): MJQ72_07440, MJQ72_10450, MJQ72_37110.
  Acetaldehyde <=> Acetate. Acetaldehyde + NADP+ + H2O <=> Acetate + NADPH + H+ (R00711, EC 1.2.1.-). Catalysed by aldehyde dehydrogenase: MJQ72_14390.
  Acetyl phosphate <=> Acetate. Acetyl phosphate + H2O <=> Acetate + Orthophosphate (R00317, EC 3.6.1.7). Catalysed by acylphosphatase: MJQ72_29190.
  Pyruvate <=> L-Cysteine. L-Cysteine + H2O <=> Hydrogen sulfide + Pyruvate + Ammonia (R00782, EC 4.4.1.28). Catalysed by L-cysteine desulfidase: MJQ72_39140.
  L-Cysteate <=> 3-Sulfopyruvate. L-Cysteate + 2-Oxoglutarate <=> 3-Sulfopyruvate + L-Glutamate (R02433, EC 2.6.1.1). Catalysed by aspartate aminotransferase: MJQ72_38410.
  D-Alanine <=> D-Alanyl-D-alanine. ATP + 2 D-Alanine <=> ADP + Orthophosphate + D-Alanyl-D-alanine (R01150, EC 6.3.2.4). Catalysed by D-alanine-D-alanine ligase: MJQ72_41910.
  Pyruvate <=> Mercaptopyruvate. Mercaptopyruvate + Thioredoxin <=> Hydrogen sulfide + Pyruvate + Thioredoxin disulfide (R03105, EC 2.8.1.2). Catalysed by thiosulfate/3-mercaptopyruvate sulfurtransferase: MJQ72_04930, MJQ72_43695.
  L-Cysteine <=> D-Cysteine (R00903, EC 5.1.1.10). Catalysed by amino-acid racemase: MJQ72_17190.
  D-Cysteine <=> Pyruvate. D-Cysteine + H2O <=> Hydrogen sulfide + Ammonia + Pyruvate (R01874, EC 4.4.1.15). Catalysed by D-cysteine desulfhydrase: MJQ72_39540.
  Pyruvate <=> Acetate. Pyruvate + Ubiquinone + H2O <=> Acetate + Ubiquinol + CO2 (R03145, EC 1.2.5.1). Catalysed by pyruvate dehydrogenase (quinone): MJQ72_01635, MJQ72_08050.
  3-Sulfinylpyruvate <=> 3-Sulfino-L-alanine. 3-Sulfino-L-alanine + 2-Oxoglutarate <=> 3-Sulfinylpyruvate + L-Glutamate (R02619, EC 2.6.1.1). Catalysed by aspartate aminotransferase: MJQ72_38410.
  L-Cysteine + [Enzyme]-cysteine <=> [Enzyme]-S-sulfanylcysteine. [Enzyme]-cysteine + L-Cysteine <=> [Enzyme]-S-sulfanylcysteine + L-Alanine (R07460, EC 2.8.1.7). Catalysed by cysteine desulfurase: MJQ72_18205.
  3-Sulfino-L-alanine <=> Hypotaurine. 3-Sulfino-L-alanine <=> Hypotaurine + CO2 (R02466, EC 4.1.1.15). Catalysed by glutamate decarboxylase: MJQ72_44295.
  Taurine <=> L-Cysteate. L-Cysteate <=> Taurine + CO2 (R01682, EC 4.1.1.15). Catalysed by glutamate decarboxylase: MJQ72_44295.
  Sulfoacetaldehyde <=> Acetyl phosphate. Sulfoacetaldehyde + Orthophosphate <=> Acetyl phosphate + Sulfite (R05651, EC 2.3.3.15). Catalysed by sulfoacetaldehyde acetyltransferase: xsc (MJQ72_22050).
  Mercaptopyruvate <=> L-Cysteine. L-Cysteine + 2-Oxoglutarate <=> Mercaptopyruvate + Glutamate (R00896, EC 2.6.1.1). Catalysed by aspartate aminotransferase: MJQ72_38410.
  Phosphoenolpyruvate <=> Pyruvate. Nucleoside triphosphate + Pyruvate <=> NDP + Phosphoenolpyruvate (R02320, EC 2.7.1.40). Catalysed by pyruvate kinase: pyk.
  Phosphoenolpyruvate <=> Enolpyruvoyl-2-diphospho-5'-guanosine. Phosphoenolpyruvate + GTP <=> Enolpyruvoyl-2-diphospho-5'-guanosine + Diphosphate (R12646, EC 2.7.7.105). Catalysed by 2-phospho-L-lactate/phosphoenolpyruvate guanylyltransferase: cofC.
  Enolpyruvoyl-2-diphospho-5'-guanosine <=> Dehydro coenzyme F420-0. Enolpyruvoyl-2-diphospho-5'-guanosine + 7,8-Didemethyl-8-hydroxy-5-deazariboflavin <=> GMP + Dehydro coenzyme F420-0 (R12648, EC 2.7.8.28). Catalysed by LPPG:FO 2-phospho-L-lactate transferase: cofD.
  Dehydro coenzyme F420-0 <=> Coenzyme F420-0. Coenzyme F420-0 + FMN <=> Dehydro coenzyme F420-0 + Reduced FMN (R12720, EC 1.3.8.17). Catalysed by dehydro coenzyme F420 reductase / coenzyme F420-0:L-glutamate ligase / coenzyme F420-1:gamma-L-glutamate ligase: MJQ72_36425.
  Oxaloacetate <=> L-Aspartate. L-Aspartate + H2O + Oxygen <=> Oxaloacetate + Ammonia + Hydrogen peroxide (R00357, EC 1.4.3.16). Catalysed by L-aspartate oxidase: MJQ72_27780.
  Glyoxylate <=> Glycolate. Glycolate + NAD+ <=> Glyoxylate + NADH + H+ (R00717, EC 1.1.1.26). Catalysed by glyoxylate reductase: MJQ72_29485.
  2-Oxoglutarate <=> Succinyl-CoA. 2-Oxoglutarate + CoA + NAD+ <=> Succinyl-CoA + CO2 + NADH + H+ (R08549, EC 1.2.1.105). Catalysed by dihydrolipoyl dehydrogenase: lpdA; multifunctional 2-oxoglutarate metabolism enzyme: MJQ72_15820.
  D-Glutamate <=> D-Glutamine. D-Glutamine + H2O <=> D-Glutamate + Ammonia (R01579, EC 3.5.1.2). Catalysed by glutaminase: MJQ72_24450; phosphoribosylformylglycinamidine synthase subunit PurQ / glutaminase: purQ.
  L-Glutamine <=> D-Glutamine (R00579, EC 5.1.1.10). Catalysed by amino-acid racemase: MJQ72_17190.
  (3S)-Citramalyl-CoA <=> (S)-2-Methylmalate. Succinyl-CoA + (S)-2-Methylmalate <=> Succinate + (3S)-Citramalyl-CoA (R03154, EC 2.8.3.22). Catalysed by itaconate CoA-transferase: MJQ72_00060, MJQ72_22935.
  trans,trans-Farnesyl diphosphate <=> (1E,4S,5E,7R)-Germacra-1(10),5-dien-11-ol. trans,trans-Farnesyl diphosphate + H2O <=> (1E,4S,5E,7R)-Germacra-1(10),5-dien-11-ol + Diphosphate (R07647, EC 4.2.3.22). Catalysed by germacradienol/geosmin synthase: MJQ72_12510.
  5'-Methylthioadenosine <=> 5'-S-Methyl-5'-thioinosine. 5'-Methylthioadenosine + H2O <=> 5'-S-Methyl-5'-thioinosine + Ammonia (R09660, EC 3.5.4.31). Catalysed by 5-methylthioadenosine/S-adenosylhomocysteine deaminase: MJQ72_35960, MJQ72_42400.
  Succinate semialdehyde <=> 2,4-Dihydroxyhept-2-enedioate. Succinate semialdehyde + Pyruvate <=> 2,4-Dihydroxyhept-2-enedioate (R01647, EC 4.1.2.52). Catalysed by 4-hydroxy-2-oxoheptanedioate aldolase: MJQ72_06610.
  2-Methylpropanoyl-CoA <=> 2-Methylprop-2-enoyl-CoA. 2-Methylpropanoyl-CoA + Acceptor <=> 2-Methylprop-2-enoyl-CoA + Reduced acceptor (R02661, EC 1.3.8.1, 1.3.8.5, 1.3.8.7). Catalysed by butyryl-CoA dehydrogenase: MJQ72_14855; acyl-CoA dehydrogenase: MJQ72_02290, MJQ72_02415, MJQ72_13780, MJQ72_32855; short-chain 2-methylacyl-CoA dehydrogenase: MJQ72_15955.
  2-Methylprop-2-enoyl-CoA <=> (S)-3-Hydroxyisobutyryl-CoA. 2-Methylprop-2-enoyl-CoA + H2O <=> (S)-3-Hydroxyisobutyryl-CoA (R04224, EC 4.2.1.17). Catalysed by enoyl-CoA hydratase: MJQ72_17900, MJQ72_38860; 3-hydroxyacyl-CoA dehydrogenase / enoyl-CoA hydratase / 3-hydroxybutyryl-CoA epimerase: MJQ72_16005.
  (S)-3-Hydroxyisobutyrate <=> (S)-Methylmalonate semialdehyde. (S)-3-Hydroxyisobutyrate + NAD+ <=> (S)-Methylmalonate semialdehyde + NADH + H+ (R05066, EC 1.1.1.31). Catalysed by 3-hydroxyisobutyrate dehydrogenase: MJQ72_29325, MJQ72_34750.
  (S)-Methylmalonate semialdehyde <=> Propanoyl-CoA. (S)-Methylmalonate semialdehyde + CoA + NAD+ <=> Propanoyl-CoA + CO2 + NADH + H+ (R00935, EC 1.2.1.27). Catalysed by malonate-semialdehyde dehydrogenase (acetylating) / methylmalonate-semialdehyde dehydrogenase: MJQ72_24440.
  (S)-Methylmalonate semialdehyde <=> Methylmalonate. (S)-Methylmalonate semialdehyde + NAD+ + H2O <=> Methylmalonate + NADH + H+ (R03869, EC 1.2.1.3). Catalysed by aldehyde dehydrogenase (NAD+): MJQ72_07440, MJQ72_10450, MJQ72_37110.
  (S)-Methylmalonate semialdehyde <=> L-3-Aminoisobutanoate. L-3-Aminoisobutanoate + 2-Oxoglutarate <=> (S)-Methylmalonate semialdehyde + L-Glutamate (R04188, EC 2.6.1.22). Catalysed by 4-aminobutyrate aminotransferase / (S)-3-amino-2-methylpropionate transaminase / 5-aminovalerate transaminase: gabT.
  2-Methylpropanoyl-CoA <=> [Dihydrolipoyllysine-residue (2-methylpropanoyl)transferase] S-(2-methylpropanoyl)dihydrolipoyllysine. 2-Methylpropanoyl-CoA + Enzyme N6-(dihydrolipoyl)lysine <=> CoA + [Dihydrolipoyllysine-residue (2-methylpropanoyl)transferase] S-(2-methylpropanoyl)dihydrolipoyllysine (R02662, EC 2.3.1.168). Catalysed by 2-oxoisovalerate dehydrogenase E2 component (dihydrolipoyl transacylase): MJQ72_07245, MJQ72_42670.
  D-Phenylalanine <=> Phenylpyruvate. D-Phenylalanine + H2O + Quinone <=> Phenylpyruvate + Ammonia + Hydroquinone (R01374, EC 1.4.5.1). Catalysed by D-amino-acid dehydrogenase: MJQ72_08155.
  Phenylpyruvate <=> 2-Hydroxyphenylacetate. Phenylpyruvate + Oxygen <=> 2-Hydroxyphenylacetate + CO2 (R01372, EC 1.13.11.27). Catalysed by 4-hydroxyphenylpyruvate dioxygenase: hppD.
  2-Phenylacetamide <=> Phenylacetic acid. 2-Phenylacetamide + H2O <=> Phenylacetic acid + Ammonia (R02540, EC 3.5.1.4). Catalysed by amidase: MJQ72_01685, MJQ72_07090, MJQ72_14920, MJQ72_31615, MJQ72_35340, MJQ72_39545.
  2,5-Dihydroxybenzoate <=> Maleylpyruvate. 2,5-Dihydroxybenzoate + Oxygen <=> Maleylpyruvate (R02656, EC 1.13.11.4). Catalysed by gentisate 1,2-dioxygenase: MJQ72_25300.
  Maleylpyruvate <=> 3-Fumarylpyruvate (R03868, EC 5.2.1.4). Catalysed by maleylpyruvate isomerase: MJQ72_37710.
  L-Phenylalanine <=> 2-Phenylacetamide. L-Phenylalanine + Oxygen <=> 2-Phenylacetamide + CO2 (R00698, EC 1.11.1.21). Catalysed by catalase-peroxidase: katG (MJQ72_06665), katG (MJQ72_30285).
  L-Phenylalanine <=> Phenethylamine. L-Phenylalanine <=> Phenethylamine + CO2 (R00699, EC 4.1.1.28). Catalysed by aromatic-L-amino-acid/L-tryptophan decarboxylase: MJQ72_25295.
  3-(4-Hydroxyphenyl)pyruvate <=> (S)-4-Hydroxymandelate. 3-(4-Hydroxyphenyl)pyruvate + Oxygen <=> (S)-4-Hydroxymandelate + CO2 (R06632, EC 1.13.11.46). Catalysed by 4-hydroxymandelate synthase: hppD (MJQ72_33905).
  (S)-4-Hydroxymandelate <=> 4-Hydroxyphenylglyoxylate. (S)-4-Hydroxymandelate + Oxygen <=> 4-Hydroxyphenylglyoxylate + Hydrogen peroxide (R06633, EC 1.1.3.46). Catalysed by 4-hydroxymandelate oxidase: MJQ72_33900.
  4-Hydroxyphenylglyoxylate <=> L-4-Hydroxyphenylglycine. 4-Hydroxyphenylglyoxylate + L-Tyrosine <=> L-4-Hydroxyphenylglycine + 3-(4-Hydroxyphenyl)pyruvate (R06626, EC 2.6.1.103). Catalysed by (S)-3,5-dihydroxyphenylglycine transaminase: MJQ72_33925.
  4-Hydroxyphenylacetate <=> 3,4-Dihydroxyphenylacetate. 4-Hydroxyphenylacetate + Oxygen + NADH + H+ <=> 3,4-Dihydroxyphenylacetate + NAD+ + H2O (R02698, EC 1.14.14.9). Catalysed by 4-hydroxyphenylacetate 3-monooxygenase: MJQ72_02235, hpaB (MJQ72_06655); flavin reductase (NADH): MJQ72_07045.
  Mandelonitrile <=> Prunasin. Prunasin + H2O <=> Mandelonitrile + D-Glucose (R02558, EC 3.2.1.21). Catalysed by beta-glucosidase: MJQ72_00335, MJQ72_00340, MJQ72_22600, MJQ72_36860; beta-glucosidase: MJQ72_06485, MJQ72_06890, MJQ72_08980, MJQ72_13890, MJQ72_24740, MJQ72_41420.

This pathway is Metabolic pathways - Amycolatopsis sp. EV170708-02-1.
KEGG pathway amye01100
